JX_bin_19_pep (JianfengLiu1/Biohydrogen_GEMs_iMeta): Transport, Outer Membrane Porin
Organism: an organism or community that the file does not name
12 reactions.
The model file names no subsystems; reactions are grouped by the subsystem or pathway that their identifiers have in BiGG, VMH, KEGG or MetaCyc, so a group may be only a fragment of its pathway.

- CO2 [extracellular space] ⇌ CO2 [periplasm]. CO2 transport via diffusion (extracellular to periplasm), spontaneous (no gene). MetaNetX MNXR96810.
- H2O [extracellular space] ⇌ H2O [periplasm]. H2O transport via diffusion (extracellular to periplasm), spontaneous (no gene). Rhea 29667, 29668; MetaNetX MNXR98641.
- Methanol [extracellular space] ⇌ Methanol [periplasm]. Methanol transport via diffusion (extracellular to periplasm), spontaneous (no gene). Rhea 34871, 34872; MetaNetX MNXR101464.
- Ammonium [extracellular space] ⇌ Ammonium [periplasm]. Ammonia transport via diffusion (extracellular to periplasm), spontaneous (no gene). Rhea 28747, 28748; MetaNetX MNXR101950.
- O2 [extracellular space] ⇌ O2 [periplasm]. Oxygen transport via diffusion (extracellular to periplasm), spontaneous (no gene). MetaNetX MNXR102090.
Boundary reactions, extracellular space, both ways: L-alanine-D-glutamate-meso-2,6-diaminoheptanedioate; N-Acetyl-D-glucosamine(anhydrous)N-Acetylmuramic acid; Glycerol; Hydrogen; L-Homoserine; Manganese; Nitrite.